One subsystem of SRR9220057.asm1 (Gibbons-Lab/2021_microbiome_course_data), a genome-scale metabolic model of an organism or community that the file does not name: 5 reactions and 12 genes.
The model file names no subsystems; reactions are grouped by the subsystem or pathway that their identifiers have in BiGG, VMH, KEGG or MetaCyc, so a group may be only a fragment of its pathway.

reaction | equation | compartment | EC | gene rule | PMID
2-dehydro-3-deoxy-phosphogluconate aldolase | 4 Hydroxy 2 oxoglutarate <-> Glyoxylate + Pyruvate | cytosol | 4.1.3.16, 4.1.3.42 | k141_1766_156 or k141_2632_16 | -
Glyoxylate oxidase | Glyoxylate + H2O + NAD+ -> 2 H+ + NADH + Oxalate | cytosol | - | k141_2897_52 | -
Glycolate oxidase | Glycolate + O2 -> Glyoxylate + Hydrogen peroxide | cytosol | 1.1.3.15 | k141_517_3 or (k141_517_4 and k141_517_5) or (k141_517_3 and k141_517_4 and k141_517_5) | -
(3R)-3-Hydroxybutanoyl-CoA hydro-lyase | (R)-3-Hydroxybutyryl-CoA <-> Crotonoyl-CoA + H2O | cytosol | 4.2.1.55 | k141_102_33 or k141_102_34 or k141_102_75 or k141_735_1 | -
Tartronate semialdehyde reductase (NADP) | 2-Hydroxy-3-oxopropanoate + H+ + NADPH -> (R)-Glycerate + NADP+ | cytosol | - | k141_2764_5 or k141_861_27 | -

Genes: k141_1766_156, k141_2632_16, k141_2897_52, k141_517_3, k141_517_4, k141_517_5, k141_102_33, k141_102_34, k141_102_75, k141_735_1, k141_2764_5, k141_861_27

Subsystem: Glyoxylate and dicarboxylate metabolism